Lactobacillus curvatus strain FLEC03 (Tjmoutinho/Lactobacillus): Anthocyanin biosynthesis
Organism: Latilactobacillus curvatus
6 reactions and 1 gene.
The model file names no subsystems; reactions are grouped by the subsystem or pathway that their identifiers have in BiGG, VMH, KEGG or MetaCyc, so a group may be only a fragment of its pathway.

- 4-Coumaroyl-CoA + Pelargonin <=> CoA + Pelargonidin 3-O-beta-D-glucoside 5-O-(6-coumaroyl-beta-D-glucoside) in the cytosol. hydroxycinnamoyl-CoA:anthocyanidin 3,5-diglucoside 5-O-glucoside-6'''-O-hydroxycinnamoyltransferase (EC 2.3.1.153), encoded by 28038__SBML_DOT*SBML_DOT__peg_._1640.
- Caffeoyl-CoA + Cyanin <=> CoA + Cyanidin 3-glucoside 5-caffeoylglucoside in the cytosol. hydroxycinnamoyl-CoA:anthocyanidin 3,5-diglucoside 5-O-glucoside-6'''-O-hydroxycinnamoyltransferase (EC 2.3.1.153), encoded by 28038__SBML_DOT*SBML_DOT__peg_._1640.
- Caffeoyl-CoA + Delphin <=> CoA + Delphinidin 3-glucoside 5-caffoyl-glucoside in the cytosol. hydroxycinnamoyl-CoA:anthocyanidin 3,5-diglucoside 5-O-glucoside-6'''-O-hydroxycinnamoyltransferase (EC 2.3.1.153), encoded by 28038__SBML_DOT*SBML_DOT__peg_._1640.
- 4-Coumaroyl-CoA + Delphin <=> CoA + Delphinidin 3-O-beta-D-glucoside 5-O-(6-coumaroyl-beta-D-glucoside) in the cytosol. hydroxycinnamoyl-CoA:anthocyanidin 3,5-diglucoside 5-O-glucoside-6'''-O-hydroxycinnamoyltransferase (EC 2.3.1.153), encoded by 28038__SBML_DOT*SBML_DOT__peg_._1640.
- Caffeoyl-CoA + Pelargonin <=> CoA + Pelargonidin 3-glucoside 5-caffeoylglucoside in the cytosol. hydroxycinnamoyl-CoA:anthocyanidin 3,5-diglucoside 5-O-glucoside-6'''-O-hydroxycinnamoyltransferase (EC 2.3.1.153), encoded by 28038__SBML_DOT*SBML_DOT__peg_._1640.
- 4-Coumaroyl-CoA + Cyanin <=> CoA + Cyanidin 3-O-beta-D-glucoside 5-O-(6-coumaroyl-beta-D-glucoside) in the cytosol. hydroxycinnamoyl-CoA:anthocyanidin 3,5-diglucoside 5-O-glucoside-6'''-O-hydroxycinnamoyltransferase (EC 2.3.1.153), encoded by 28038__SBML_DOT*SBML_DOT__peg_._1640.